A KEGG organism pathway
Organism: Halobacterium sp. GSL-19 (Prokaryotes > Archaea > Methanobacteriota > Halobacterium)
Projected from a reference pathway through KEGG orthologs, so not all of it need apply to this organism.

[Reactions]
* (3S)-3-Hydroxyadipyl-CoA => 3-Oxoadipyl-CoA. (3S)-3-Hydroxyadipyl-CoA + NAD+ <=> 3-Oxoadipyl-CoA + NADH + H+ (R06941, EC 1.1.1.157). Catalysed by 3-hydroxybutyryl-CoA dehydrogenase: JT689_04110.
* Phenylpyruvate <=> L-Phenylalanine. L-Phenylalanine + 2-Oxoglutarate <=> Phenylpyruvate + L-Glutamate (R00694, EC 2.6.1.1, 2.6.1.9). Catalysed by aspartate aminotransferase: JT689_03375, JT689_03900; histidinol-phosphate aminotransferase: JT689_05475.
* L-Phenylalanine => 2-Phenylacetamide. L-Phenylalanine + Oxygen <=> 2-Phenylacetamide + CO2 (R00698, EC 1.11.1.21). Catalysed by catalase-peroxidase: katG (JT689_00575).

Name of this pathway: Phenylalanine metabolism - Halobacterium sp. GSL-19
KEGG pathway hags00360
Class: Metabolism > Amino acid metabolism
